2021361.5 (emmamglass/Gardnerella_Pangenome): Propanoate metabolism
Organism: Bifidobacteriaceae bacterium NR017
4 reactions and 4 genes.
The model file names no subsystems; reactions are grouped by the subsystem or pathway that their identifiers have in BiGG, VMH, KEGG or MetaCyc, so a group may be only a fragment of its pathway.
The model names genes by KEGG entries, such as gva:HMPREF0424_0663. These are probably homologs, not this organism's own genes.

- 2-Hydroxybutyrate + NAD ⇌ 2-Oxobutyrate + NADH + H+ in the cytosol. 2-Hydroxybutyrate:NAD+ oxidoreductase (EC 1.1.1.27), encoded by gva:HMPREF0424_0663.
- CoA + 2-Oxobutyrate ⇌ Formate + Propionyl-CoA in the cytosol. 2-Oxobutanoate formate lyase (EC 2.3.1.-, 2.3.1.54), encoded by gva:HMPREF0424_0886.
- Propionyl-CoA + Phosphate ⇌ Propionyl phosphate + CoA in the cytosol. PTAALT-RXN (EC 2.3.1.-, 2.3.1.222, 2.3.1.8), encoded by gva:HMPREF0424_0624.
- Propionate + ATP ⇌ ADP + Propionyl phosphate in the cytosol. ATP:propanoate phosphotransferase (EC 2.7.2.1, 2.7.2.15), encoded by gva:HMPREF0424_0623.